De Novo Triacylglycerol Biosynthesis TG(18:0/22:1(13Z)/22:5(7Z,10Z,13Z,16Z,19Z)) (SMP0018554, PW019429)

Organism: Homo sapiens
Category: Metabolite Pathway / Metabolic

Description:
A triglyceride (TG, triacylglycerol, TAG, or triacylglyceride) is an ester derived from glycerol and three fatty acids. Triglycerides are the main constituents of body fat in humans and other animals, as well as vegetable fat. They are also present in the blood to enable the bidirectional transference of adipose fat and blood glucose from the liver, and are a major component of human skin oils. (Wikipedia) De novo biosynthesis of triglycerides is also known as the phosphatidic acid pathway, and it is mainly associated with the liver and adipose tissue. All membrane-localized enzymes are coloured dark green in the image. First, dihydroxyacetone phosphate (or glycerone phosphate) from glycolysis is used by the cytosolic enzyme glycerol-3-phosphate dehydrogenase [NAD(+)] to synthesize sn-glycerol 3-phosphate. Second, the mitochondrial outer membrane enzyme glycerol-3-phosphate acyltransferase esterifies an acyl-group to the sn-1 position of sn-glycerol 3-phosphate to form 1-acyl-sn-glycerol 3-phosphate (lysophosphatidic acid or LPA). The next three steps are localized to the endoplasmic reticulum membrane. The enzyme 1-acyl-sn-glycerol-3-phosphate acyltransferase converts LPA into phosphatidic acid (1,2-diacyl-sn-glycerol 3-phosphate) by esterifying an acyl-group to the sn-2 position of the glycerol backbone. Next, magnesium-dependent phosphatidate phosphatase catalyzes the conversion of phosphatidic acid into diacylglycerol. Last, the enzyme diacylglycerol O-acyltransferase synthesizes triacylglycerol from diacylglycerol and a fatty acyl-CoA.

Reactions:
1. NADH + Dihydroxyacetone phosphate + Hydrogen Ion => NAD + Glycerol 3-phosphate; enzyme: Glycerol-3-phosphate dehydrogenase [NAD(+)], cytoplasmic (GPD1)
2. Stearoyl-CoA + Glycerol 3-phosphate => Coenzyme A + LPA(18:0/0:0); enzyme: Glycerol-3-phosphate acyltransferase 1, mitochondrial (GPAM)
3. LPA(18:0/0:0) + Erucoyl-CoA => Coenzyme A + PA(18:0/22:1(13Z)); enzyme: 1-acyl-sn-glycerol-3-phosphate acyltransferase alpha (AGPAT1)
4. Water + PA(18:0/22:1(13Z)) => DG(18:0/22:1(13Z)/0:0) + Phosphate; enzyme: Phosphatidate phosphatase LPIN1 (LPIN1)
5. Clupanodonoyl-CoA + DG(18:0/22:1(13Z)/0:0) => Coenzyme A + TG(18:0/22:1(13Z)/22:5(7Z,10Z,13Z,16Z,19Z)); enzyme: Diacylglycerol O-acyltransferase 1 (DGAT1)

Linked pathways:
Glycolysis via Dihydroxyacetone phosphate

Proteins:
Glycerol-3-phosphate acyltransferase 1, mitochondrial (GPAM, Q9HCL2); Glycerol-3-phosphate dehydrogenase [NAD(+)], cytoplasmic (GPD1, P21695); 1-acyl-sn-glycerol-3-phosphate acyltransferase alpha (AGPAT1, Q99943); Diacylglycerol O-acyltransferase 1 (DGAT1, O75907); Phosphatidate phosphatase LPIN1 (LPIN1, Q14693)

Metabolites:
Clupanodonoyl-CoA; Coenzyme A; DG(18:0/22:1(13Z)/0:0); Dihydroxyacetone phosphate; Erucoyl-CoA; Glycerol 3-phosphate; Hydrogen Ion; LPA(18:0/0:0); NAD; NADH; PA(18:0/22:1(13Z)); Phosphate; Stearoyl-CoA; TG(18:0/22:1(13Z)/22:5(7Z,10Z,13Z,16Z,19Z)); Water

References:
PMID 18238778, PMID 21873652, PMID 16214399, PMID 8944226, PMID 24549054, PMID 7772607, PMID 14702039, PMID 17974005